One carbon pool by folate in Streptococcus criceti
Subsystem of Streptococcus_criceti_MAG_02_testmultiplegenomes (TheMEMOLab/SalmonMicrobialGenomeAtlas_SMGA), a genome-scale metabolic model of Streptococcus criceti. It holds 9 reactions and 6 genes.
The model file names no subsystems; reactions are grouped by the subsystem or pathway that their identifiers have in BiGG, VMH, KEGG or MetaCyc, so a group may be only a fragment of its pathway.

reaction | equation | compartment | EC | gene rule | PMID
R_rxn00686: 5 6 7 8 tetrahydrofolate NADP plus oxidoreductase | Nicotinamide adenine dinucleotide phosphate + 5,6,7,8-Tetrahydrofolate ⇌ H+ + Nicotinamide adenine dinucleotide phosphate - reduced + 7,8-Dihydrofolate | cytosol | 1.5.1.3 | Streptococcus_criceti_MAG_02__testmultiplegenomes.RAST.CDS.3 | -
R_rxn01602: dihydrofolate NADP plus oxidoreductase | Nicotinamide adenine dinucleotide phosphate + 7,8-Dihydrofolate ⇌ H+ + Nicotinamide adenine dinucleotide phosphate - reduced + Folate | cytosol | 1.5.1.3 | Streptococcus_criceti_MAG_02__testmultiplegenomes.RAST.CDS.3 | -
R_rxn00690: Formate tetrahydrofolate ligase ADP forming | ATP + Formate + 5,6,7,8-Tetrahydrofolate → ADP + Phosphate + 10-Formyltetrahydrofolate | cytosol | 6.3.4.3 | Streptococcus_criceti_MAG_02__testmultiplegenomes.RAST.CDS.468 | -
R_rxn01211: 5 10 Methenyltetrahydrofolate 5 hydrolase decyclizing | H2O + 5,10-Methenyltetrahydrofolate ⇌ H+ + 10-Formyltetrahydrofolate | cytosol | 3.5.4.9 | Streptococcus_criceti_MAG_02__testmultiplegenomes.RAST.CDS.1195 | -
R_rxn00907: 5 10 methylenetetrahydrofolate NADP plus oxidoreductase | Nicotinamide adenine dinucleotide phosphate + 5,10-Methylenetetrahydrofolate ⇌ Nicotinamide adenine dinucleotide phosphate - reduced + 5,10-Methenyltetrahydrofolate | cytosol | 1.5.1.5 | Streptococcus_criceti_MAG_02__testmultiplegenomes.RAST.CDS.1195 | -
R_rxn01652: S Aminomethyldihydrolipoylprotein 6S tetrahydrofolate aminomethyltransferase ammonia forming | H2O + 5,10-Methenyltetrahydrofolate ⇌ H+ + 5-Formyltetrahydrofolate | cytosol | 2.1.2.10 | Streptococcus_criceti_MAG_02__testmultiplegenomes.RAST.CDS.1775 | -
R_rxn01653: 5 Formyltetrahydrofolate cyclo ligase ADP forming | ATP + 5-Formyltetrahydrofolate → ADP + Phosphate + 5,10-Methenyltetrahydrofolate | cytosol | 6.3.3.2 | Streptococcus_criceti_MAG_02__testmultiplegenomes.RAST.CDS.2555 | -
R_rxn03005: R04326 | 2 H+ + 5,6,7,8-Tetrahydrofolate + N2-Formyl-N1-(5-phospho-D-ribosyl)glycinamide ⇌ H2O + 5,10-Methenyltetrahydrofolate + N1-(5-Phospho-D-ribosyl)glycinamide | cytosol | 2.1.2.2 | Streptococcus_criceti_MAG_02__testmultiplegenomes.RAST.CDS.3600 | -
R_rxn00910: 5 methyltetrahydrofolate NADP plus oxidoreductase | H+ + Nicotinamide adenine dinucleotide phosphate - reduced + 5,10-Methylenetetrahydrofolate → Nicotinamide adenine dinucleotide phosphate + 5-Methyltetrahydrofolate | cytosol | 1.5.1.20 | unknown gene | -